phospholipid biosynthesis CL(16:0/16:0/19:0cycv8c/15:0cyclo) (PW001286)

Organism: Escherichia coli K-12 MG1655
Source: ECMDB

Proteins
1-acyl-sn-glycerol-3-phosphate acyltransferase (plsC, b3018, P26647); Acyl carrier protein (acpP, b1094, P0A6A8); CDP-diacylglycerol--glycerol-3-phosphate 3-phosphatidyltransferase (pgsA, b1912, P0ABF8); CDP-diacylglycerol--serine O-phosphatidyltransferase (pssA, b2585, P23830); Cardiolipin synthase C (clsC, b1046, P75919); Glycerol-3-phosphate acyltransferase (plsB, b4041, P0A7A7); Glycerol-3-phosphate dehydrogenase [NAD(P)+] (gpsA, b3608, P0A6S7); Phosphatidate cytidylyltransferase (cdsA, b0175, P0ABG1); Phosphatidylglycerophosphatase A (pgpA, b0418, P18200); Phosphatidylglycerophosphatase B (pgpB, b1278, P0A924); Phosphatidylserine decarboxylase proenzyme (psd, b4160, P0A8K1)

Metabolites
CDP-DG(19:1(9Z)/18:1(9Z)); CL(16:0/16:0/19:0cycv8c/15:0cyclo); Carbon dioxide; Coenzyme A; Cytidine monophosphate; Cytidine triphosphate; DG(19:1(9Z)/18:1(9Z)/0:0); Dihydroxyacetone phosphate; Ethanolamine; Glycerol 3-phosphate; Hydrogen ion; L-Serine; LPA(18:1(9Z)/0:0); NADP; NADPH; Octadecenoyl-CoA (N-C18:1CoA); PE(15:0/19:iso); PG(16:0/16:0); PGP(16:0/16:0); PGP(18:1(9Z)/18:1(9Z)); PS(15:0/19:iso); PS(19:iso/18:1(9Z)); Phosphate; Pyrophosphate; Stearoyl-CoA; Water

Reactions of these enzymes among the pathway's metabolites
1. Dihydroxyacetone phosphate + Hydrogen Ion + NADPH => NADP + Glycerol 3-phosphate; enzyme: Glycerol-3-phosphate dehydrogenase [NAD(P)+] (gpsA)
2. DG(19:1(9Z)/18:1(9Z)/0:0) + Hydrogen Ion + Cytidine triphosphate => Pyrophosphate + CDP-DG(19:1(9Z)/18:1(9Z)); enzyme: Phosphatidate cytidylyltransferase (cdsA)
3. CDP-DG(19:1(9Z)/18:1(9Z)) + Glycerol 3-phosphate => Hydrogen Ion + Cytidine monophosphate + PGP(18:1(9Z)/18:1(9Z)); enzyme: CDP-diacylglycerol--glycerol-3-phosphate 3-phosphatidyltransferase (pgsA)
4. CDP-DG(19:1(9Z)/18:1(9Z)) + Glycerol 3-phosphate => PGP(16:0/16:0) + Cytidine monophosphate + Hydrogen Ion; enzyme: CDP-diacylglycerol--glycerol-3-phosphate 3-phosphatidyltransferase (pgsA)
5. PGP(16:0/16:0) + Water => PG(16:0/16:0) + Phosphate; enzyme: Phosphatidylglycerophosphatase A (pgpA), Phosphatidylglycerophosphatase B (pgpB)